One subsystem of NT5049 (franciscozorrilla/melanie_screen_GEMs), a genome-scale metabolic model of an organism or community that the file does not name: 5 reactions and 3 genes.
The model file names no subsystems; reactions are grouped by the subsystem or pathway that their identifiers have in BiGG, VMH, KEGG or MetaCyc, so a group may be only a fragment of its pathway.

reaction | equation | compartment | EC | gene rule | PMID
Oxygen Independent coproporphyrinogen-III oxidase | 2 S-Adenosyl-L-methionine + Coproporphyrinogen III + 2 NADPH + 2 Ferredoxin (oxidized form 4:2) -> 2 CO2 + 2 5'-Deoxyadenosine + 2 H+ + 2 L-Methionine + 2 NADP+ + Protoporphyrinogen IX + 2 Ferredoxin (reduced form 4:2) | cytosol | - | NZ_LR699004_1_22 | -
Hydroxymethylpyrimidine kinase (CTP) | 4-Amino-5-hydroxymethyl-2-methylpyrimidine + CTP -> 4-Amino-2-methyl-5-phosphomethylpyrimidine + CDP + H+ | cytosol | - | NZ_LR699004_1_4338 | -
Hydroxymethylpyrimidine kinase (UTP) | 4-Amino-5-hydroxymethyl-2-methylpyrimidine + UTP -> 4-Amino-2-methyl-5-phosphomethylpyrimidine + H+ + UDP | cytosol | - | NZ_LR699004_1_4338 | -
Hydroxymethylpyrimidine kinase (GTP) | 4-Amino-5-hydroxymethyl-2-methylpyrimidine + GTP -> 4-Amino-2-methyl-5-phosphomethylpyrimidine + GDP + H+ | cytosol | - | NZ_LR699004_1_4338 | -
Phosphopantothenate-cysteine ligase | D-4'-Phosphopantothenate + CTP + L-Cysteine -> N-((R)-4-Phosphopantothenoyl)-L-cysteine + CDP + H+ + Phosphate | cytosol | 6.3.2.5 | NZ_LR699004_1_3180 | -

Subsystem: Vitamins and Cofactor Biosynthesis